A KEGG organism pathway
Organism: Staphylococcus cohnii (Prokaryotes > Bacteria > Bacilli > Staphylococcus)
The steps and any description are KEGG's general ones. This genome's genes are matched to them by orthology.
Only part of this genome's gene assignments is listed here.

Reactions:
* Acetoacetyl-[acp] => (3R)-3-Hydroxybutanoyl-[acyl-carrier protein]. (3R)-3-Hydroxybutanoyl-[acyl-carrier protein] + NADP+ <=> Acetoacetyl-[acp] + NADPH + H+ (R04533, EC 1.1.1.100). Catalysed by 3-oxoacyl-[acyl-carrier protein] reductase: BZ166_12170.
* 3-Oxohexanoyl-[acp] => (3R)-3-Hydroxyhexanoyl-[acyl-carrier protein]. (3R)-3-Hydroxyhexanoyl-[acyl-carrier protein] + NADP+ <=> 3-Oxohexanoyl-[acp] + NADPH + H+ (R04953, EC 1.1.1.100). Catalysed by 3-oxoacyl-[acyl-carrier protein] reductase: BZ166_12170.
* 3-Oxooctanoyl-[acp] => (3R)-3-Hydroxyoctanoyl-[acyl-carrier protein]. (3R)-3-Hydroxyoctanoyl-[acyl-carrier protein] + NADP+ <=> 3-Oxooctanoyl-[acp] + NADPH + H+ (R04536, EC 1.1.1.100). Catalysed by 3-oxoacyl-[acyl-carrier protein] reductase: BZ166_12170.
* 3-Oxodecanoyl-[acp] => (3R)-3-Hydroxydecanoyl-[acyl-carrier protein]. (3R)-3-Hydroxydecanoyl-[acyl-carrier protein] + NADP+ <=> 3-Oxodecanoyl-[acp] + NADPH (R04534, EC 1.1.1.100). Catalysed by 3-oxoacyl-[acyl-carrier protein] reductase: BZ166_12170.
* 3-Oxododecanoyl-[acp] => (3R)-3-Hydroxydodecanoyl-[acyl-carrier protein]. (3R)-3-Hydroxydodecanoyl-[acyl-carrier protein] + NADP+ <=> 3-Oxododecanoyl-[acp] + NADPH + H+ (R04964, EC 1.1.1.100). Catalysed by 3-oxoacyl-[acyl-carrier protein] reductase: BZ166_12170.
* 3-Oxotetradecanoyl-[acp] => (3R)-3-Hydroxytetradecanoyl-[acyl-carrier protein]. (3R)-3-Hydroxytetradecanoyl-[acyl-carrier protein] + NADP+ <=> 3-Oxotetradecanoyl-[acp] + NADPH + H+ (R04566, EC 1.1.1.100). Catalysed by 3-oxoacyl-[acyl-carrier protein] reductase: BZ166_12170.
* 3-Oxohexadecanoyl-[acp] => (3R)-3-Hydroxypalmitoyl-[acyl-carrier protein]. (3R)-3-Hydroxypalmitoyl-[acyl-carrier protein] + NADP+ <=> 3-Oxohexadecanoyl-[acp] + NADPH + H+ (R04543, EC 1.1.1.100). Catalysed by 3-oxoacyl-[acyl-carrier protein] reductase: BZ166_12170.
* 3-Oxohexanoyl-CoA <=> Butanoyl-CoA + Acetyl-CoA. Acetyl-CoA + Butanoyl-CoA <=> CoA + 3-Oxohexanoyl-CoA (R01177, EC 2.3.1.9). Catalysed by acetyl-CoA C-acetyltransferase: BZ166_02665, BZ166_06250.
* Acetoacetyl-CoA <=> Acetyl-CoA. 2 Acetyl-CoA <=> CoA + Acetoacetyl-CoA (R00238, EC 2.3.1.9). Catalysed by acetyl-CoA C-acetyltransferase: BZ166_02665, BZ166_06250.
* Acetyl-CoA => Malonyl-CoA. ATP + Acetyl-CoA + HCO3- <=> ADP + Orthophosphate + Malonyl-CoA (R00742, EC 6.4.1.2). Catalysed by acetyl-CoA carboxylase biotin carboxyl carrier protein: BZ166_10740.
* 3-Oxostearoyl-[acp] => (3R)-3-Hydroxyoctadecanoyl-[acyl-carrier protein]. 3-Oxostearoyl-[acp] + NADPH + H+ <=> (3R)-3-Hydroxyoctadecanoyl-[acyl-carrier protein] + NADP+ (R07763, EC 1.1.1.100). Catalysed by 3-oxoacyl-[acyl-carrier protein] reductase: BZ166_12170.

The pathway described above: Fatty acid metabolism - Staphylococcus cohnii
KEGG pathway scoh01212
Class: Pathway map
